A KEGG organism pathway
Organism: Lentilactobacillus parabuchneri (Prokaryotes > Bacteria > Bacilli > Lentilactobacillus) (part 4 of 5)
Genes are placed on KEGG's reference pathway by orthology. The organism may not use every step.

## Further reactions
- D-Alanine <=> D-Alanyl-D-alanine. ATP + 2 D-Alanine <=> ADP + Orthophosphate + D-Alanyl-D-alanine (R01150, EC 6.3.2.4). Catalysed by D-alanine-D-alanine ligase: FAM21731_00008.
- D-Alanine <=> O-D-Alanyl-poly(ribitol phosphate). ATP + D-Alanine + Poly(ribitol phosphate) <=> AMP + Diphosphate + O-D-Alanyl-poly(ribitol phosphate) (R02718, EC 6.1.1.13). Catalysed by D-alanine--poly(phosphoribitol) ligase subunit 1: FAM21731_00885; D-alanine--poly(phosphoribitol) ligase subunit 2: FAM21731_00883.
- L-Cysteine + [Enzyme]-cysteine <=> [Enzyme]-S-sulfanylcysteine. [Enzyme]-cysteine + L-Cysteine <=> [Enzyme]-S-sulfanylcysteine + L-Alanine (R07460, EC 2.8.1.7). Catalysed by cysteine desulfurase: FAM21731_00210, FAM21731_02573.
- Phosphoenolpyruvate <=> Pyruvate. Nucleoside triphosphate + Pyruvate <=> NDP + Phosphoenolpyruvate (R02320, EC 2.7.1.40). Catalysed by pyruvate kinase: FAM21731_02434.
- Glyoxylate <=> Glycolate. Glycolate + NAD+ <=> Glyoxylate + NADH + H+ (R00717, EC 1.1.1.29). Catalysed by glycerate dehydrogenase: FAM21731_02703.
- 2-Oxoglutarate <=> Succinyl-CoA. 2-Oxoglutarate + CoA + NAD+ <=> Succinyl-CoA + CO2 + NADH + H+ (R08549, EC 1.2.1.105). Catalysed by dihydrolipoyl dehydrogenase: FAM21731_00177.
- D-Glutamate <=> D-Glutamine. D-Glutamine + H2O <=> D-Glutamate + Ammonia (R01579, EC 3.5.1.2). Catalysed by phosphoribosylformylglycinamidine synthase subunit PurQ / glutaminase: FAM21731_00593.
- (S)-Malate <=> (S)-Lactate. (S)-Malate <=> (S)-Lactate + CO2 (R11074, EC 4.1.1.101). Catalysed by malolactic enzyme: FAM21731_01127.
- (S)-3-Hydroxyisobutyrate <=> (S)-Methylmalonate semialdehyde. (S)-3-Hydroxyisobutyrate + NAD+ <=> (S)-Methylmalonate semialdehyde + NADH + H+ (R05066, EC 1.1.1.31). Catalysed by 3-hydroxyisobutyrate dehydrogenase: FAM21731_00280.
- 2-Phenylacetamide <=> Phenylacetic acid. 2-Phenylacetamide + H2O <=> Phenylacetic acid + Ammonia (R02540, EC 3.5.1.4). Catalysed by amidase: FAM21731_00947, FAM21731_01265.
- Mandelonitrile <=> Prunasin. Prunasin + H2O <=> Mandelonitrile + D-Glucose (R02558, EC 3.2.1.21). Catalysed by beta-glucosidase: FAM21731_01066.
- Prunasin <=> Amygdalin. Prunasin + D-Glucose <=> Amygdalin + H2O (R02985, EC 3.2.1.21). Catalysed by beta-glucosidase: FAM21731_01066.
- Isoquercitrin <=> Rutin. Rutin + H2O <=> Isoquercitrin + beta-L-Rhamnose (R13063, EC 3.2.1.40). Catalysed by alpha-L-rhamnosidase: FAM21731_01295.
- Quercetin <=> Isoquercitrin. Isoquercitrin + H2O <=> Quercetin + beta-D-Glucose (R13065, EC 3.2.1.21). Catalysed by beta-glucosidase: FAM21731_01066.
- GTP <=> Guanosine 3'-diphosphate 5'-triphosphate. ATP + GTP <=> AMP + Guanosine 3'-diphosphate 5'-triphosphate (R00429, EC 2.7.6.5). Catalysed by GTP diphosphokinase / guanosine-3',5'-bis(diphosphate) 3'-diphosphatase: FAM21731_02466; GTP pyrophosphokinase: FAM21731_00237, FAM21731_01199.
- Guanosine 3'-diphosphate 5'-triphosphate <=> Guanosine 3',5'-bis(diphosphate). Guanosine 3'-diphosphate 5'-triphosphate + H2O <=> Guanosine 3',5'-bis(diphosphate) + Orthophosphate (R03409, EC 3.6.1.11, 3.6.1.40). Catalysed by exopolyphosphatase / guanosine-5'-triphosphate,3'-diphosphate pyrophosphatase: FAM21731_00645, FAM21731_00647, FAM21731_01830.
- Guanosine 3',5'-bis(diphosphate) <=> GDP. Guanosine 3',5'-bis(diphosphate) + H2O <=> GDP + Diphosphate (R00336, EC 3.1.7.2). Catalysed by GTP diphosphokinase / guanosine-3',5'-bis(diphosphate) 3'-diphosphatase: FAM21731_02466.
- GDP <=> GTP. GTP + Pyruvate <=> GDP + Phosphoenolpyruvate (R00430, EC 2.7.1.40). Catalysed by pyruvate kinase: FAM21731_02434.
- Guanine <=> GMP. GMP + Diphosphate <=> Guanine + 5-Phospho-alpha-D-ribose 1-diphosphate (R01229, EC 2.4.2.22, 2.4.2.8). Catalysed by hypoxanthine phosphoribosyltransferase: FAM21731_01874; xanthine phosphoribosyltransferase: FAM21731_01740.
- Xanthine <=> Xanthosine 5'-phosphate. Xanthosine 5'-phosphate + Diphosphate <=> Xanthine + 5-Phospho-alpha-D-ribose 1-diphosphate (R02142, EC 2.4.2.22, 2.4.2.8). Catalysed by hypoxanthine phosphoribosyltransferase: FAM21731_01874; xanthine phosphoribosyltransferase: FAM21731_01740.
- Xanthosine <=> Xanthine. Xanthosine + Orthophosphate <=> Xanthine + alpha-D-Ribose 1-phosphate (R02297, EC 2.4.2.1). Catalysed by purine-nucleoside phosphorylase: FAM21731_01755.
- GTP <=> dGTP. dGTP + Thioredoxin disulfide + H2O <=> GTP + Thioredoxin (R02020, EC 1.17.4.2). Catalysed by ribonucleoside-triphosphate reductase (thioredoxin): FAM21731_01130.
- dGTP <=> dGMP. dGTP + H2O <=> dGMP + Diphosphate (R01855, EC 3.6.1.-). Catalysed by XTP/dITP diphosphohydrolase: FAM21731_02529.
- Deoxyguanosine <=> Guanine. Deoxyguanosine + Orthophosphate <=> Guanine + 2-Deoxy-D-ribose 1-phosphate (R01969, EC 2.4.2.1). Catalysed by purine-nucleoside phosphorylase: FAM21731_01755.
- Dihydrofolate <=> Folate. Dihydrofolate + NAD+ <=> Folate + NADH + H+ (R02235, EC 1.5.1.3). Catalysed by dihydrofolate reductase: FAM21731_02413.
- Folate <=> Tetrahydrofolate. Tetrahydrofolate + 2 NAD+ <=> Folate + 2 NADH + 2 H+ (R00937, EC 1.5.1.3). Catalysed by dihydrofolate reductase: FAM21731_02413.
- Folinic acid <=> 5,10-Methenyltetrahydrofolate. ATP + Folinic acid + H+ <=> ADP + Orthophosphate + 5,10-Methenyltetrahydrofolate (R02301, EC 6.3.3.2). Catalysed by 5-formyltetrahydrofolate cyclo-ligase: FAM21731_02290.
- Tetrahydrofolate <=> 10-Formyltetrahydrofolate. L-Methionyl-tRNA + 10-Formyltetrahydrofolate <=> Tetrahydrofolate + N-Formylmethionyl-tRNA (R03940, EC 2.1.2.9). Catalysed by methionyl-tRNA formyltransferase: FAM21731_02326.
- Tetrahydrofolate <=> 5,10-Methenyltetrahydrofolate. 5'-Phosphoribosylglycinamide + 5,10-Methenyltetrahydrofolate + H2O <=> 5'-Phosphoribosyl-N-formylglycinamide + Tetrahydrofolate (R04326, EC 2.1.2.2). Catalysed by phosphoribosylglycinamide formyltransferase 1: FAM21731_00589.
- Folate <=> Tetrahydrofolate. Tetrahydrofolate + 2 NADP+ <=> Folate + 2 NADPH + 2 H+ (R00940, EC 1.5.1.3). Catalysed by dihydrofolate reductase: FAM21731_02413.
- Dihydrofolate <=> Folate. Dihydrofolate + NADP+ <=> Folate + NADPH + H+ (R02236, EC 1.5.1.3). Catalysed by dihydrofolate reductase: FAM21731_02413.
- L-Methionine <=> Methanethiol. O-Acetyl-L-homoserine + Methanethiol <=> L-Methionine + Acetate (R00651, EC 2.5.1.49). Catalysed by O-acetylhomoserine (thiol)-lyase: FAM21731_01657.
- Adenosine <=> Adenine. Adenosine + Orthophosphate <=> Adenine + alpha-D-Ribose 1-phosphate (R01561, EC 2.4.2.1). Catalysed by purine-nucleoside phosphorylase: FAM21731_01755.
- AMP <=> Adenine. AMP + Diphosphate <=> Adenine + 5-Phospho-alpha-D-ribose 1-diphosphate (R00190, EC 2.4.2.7). Catalysed by adenine phosphoribosyltransferase: FAM21731_00142, FAM21731_01131.
- P1,P4-Bis(5'-adenosyl)tetraphosphate <=> ATP. P1,P4-Bis(5'-adenosyl)tetraphosphate + H2O <=> ATP + AMP (R00184, EC 3.6.1.17). Catalysed by bis(5'-nucleosidyl)-tetraphosphatase: FAM21731_01585.
- 3',5'-Cyclic AMP <=> AMP. 3',5'-Cyclic AMP + H2O <=> AMP (R00191, EC 3.1.4.53). Catalysed by 3',5'-cyclic-AMP phosphodiesterase: FAM21731_00524.
- ATP <=> dATP. dATP + Thioredoxin disulfide + H2O <=> ATP + Thioredoxin (R02014, EC 1.17.4.2). Catalysed by ribonucleoside-triphosphate reductase (thioredoxin): FAM21731_01130.
- dATP <=> dADP. dATP + Pyruvate <=> dADP + Phosphoenolpyruvate (R01138, EC 2.7.1.40). Catalysed by pyruvate kinase: FAM21731_02434.
- dADP <=> dAMP. ATP + dAMP <=> ADP + dADP (R01547, EC 2.7.4.3). Catalysed by adenylate kinase: FAM21731_01725.
- Deoxyadenosine <=> Adenine. Deoxyadenosine + Orthophosphate <=> Adenine + 2-Deoxy-D-ribose 1-phosphate (R02557, EC 2.4.2.1). Catalysed by purine-nucleoside phosphorylase: FAM21731_01755.
- L-Methionine <=> L-Methionine S-oxide. L-Methionine + Thioredoxin disulfide + H2O <=> L-Methionine S-oxide + Thioredoxin (R02025, EC 1.8.4.14). Catalysed by L-methionine (R)-S-oxide reductase: FAM21731_02575.
- Cob(I)yrinate a,c diamide <=> Adenosyl cobyrinate a,c diamide. Cob(I)yrinate a,c diamide + ATP <=> Adenosyl cobyrinate a,c diamide + Triphosphate (R05220, EC 2.5.1.17). Catalysed by cob(I)alamin adenosyltransferase: FAM21731_01129.
- 1-(5'-Phosphoribosyl)-5-amino-4-imidazolecarboxamide <=> 5-Amino-4-imidazolecarboxyamide. 1-(5'-Phosphoribosyl)-5-amino-4-imidazolecarboxamide + Diphosphate <=> 5-Amino-4-imidazolecarboxyamide + 5-Phospho-alpha-D-ribose 1-diphosphate (R04378, EC 2.4.2.7). Catalysed by adenine phosphoribosyltransferase: FAM21731_00142, FAM21731_01131.
- Hypoxanthine <=> Deoxyinosine. Deoxyinosine + Orthophosphate <=> Hypoxanthine + 2-Deoxy-D-ribose 1-phosphate (R02748, EC 2.4.2.1). Catalysed by purine-nucleoside phosphorylase: FAM21731_01755.
- IMP <=> Hypoxanthine. IMP + Diphosphate <=> Hypoxanthine + 5-Phospho-alpha-D-ribose 1-diphosphate (R01132, EC 2.4.2.8). Catalysed by hypoxanthine phosphoribosyltransferase: FAM21731_01874.
- IMP <=> GMP. IMP + Ammonia + NADP+ <=> GMP + NADPH + H+ (R01134, EC 1.7.1.7). Catalysed by GMP reductase: FAM21731_00457.
- Dimethylallyl diphosphate <=> tRNA containing 6-isopentenyladenosine. Dimethylallyl diphosphate + tRNA adenine <=> Diphosphate + tRNA containing 6-isopentenyladenosine (R01122, EC 2.5.1.75). Catalysed by tRNA dimethylallyltransferase: FAM21731_02297.
- D-Fructose <=> D-Fructose 6-phosphate. ATP + D-Fructose <=> ADP + D-Fructose 6-phosphate (R00760, EC 2.7.1.4). Catalysed by fructokinase: FAM21731_01162.
- D-Mannose <=> D-Mannose 6-phosphate. Protein N(pi)-phospho-L-histidine + D-Mannose <=> Protein histidine + D-Mannose 6-phosphate (R02630, EC 2.7.1.191). Catalysed by mannose PTS system EIIA component: FAM21731_01965; mannose PTS system EIIAB component: FAM21731_01966; mannose PTS system EIIC component: FAM21731_01967; mannose PTS system EIID component: FAM21731_01968.
- alpha-D-Glucose <=> beta-D-Glucose (R01602, EC 5.1.3.3). Catalysed by aldose 1-epimerase: FAM21731_01305.
- beta-D-Glucose <=> beta-D-Glucose 6-phosphate. ATP + beta-D-Glucose <=> ADP + beta-D-Glucose 6-phosphate (R01600, EC 2.7.1.2). Catalysed by glucokinase: FAM21731_02293.
- alpha-D-Glucose <=> Dextrin. Dextrin + H2O <=> D-Glucose + Dextrin (R01791, EC 3.2.1.10). Catalysed by oligo-1,6-glucosidase: FAM21731_01596.
- Uracil <=> Cytosine. Cytosine + H2O <=> Uracil + Ammonia (R00974, EC 3.5.4.1). Catalysed by cytosine/creatinine deaminase: FAM21731_01377.
- Cytidine <=> Cytosine. Cytidine + Orthophosphate <=> Cytosine + alpha-D-Ribose 1-phosphate (R02296, EC 2.4.2.2). Catalysed by pyrimidine-nucleoside phosphorylase: FAM21731_01757.
- CMP <=> Cytidine. ATP + Cytidine <=> ADP + CMP (R00513, EC 2.7.1.48). Catalysed by uridine kinase: FAM21731_02284.
- CMP <=> Cytidine. UTP + Cytidine <=> UDP + CMP (R00516). Catalysed by uridine kinase: FAM21731_02284.
- CMP <=> Cytidine. GTP + Cytidine <=> GDP + CMP (R00517, EC 2.7.1.48). Catalysed by uridine kinase: FAM21731_02284.
- CMP <=> Cytidine. dATP + Cytidine <=> dADP + CMP (R01548). Catalysed by uridine kinase: FAM21731_02284.
- CMP <=> Cytidine. dGTP + Cytidine <=> dGDP + CMP (R02091). Catalysed by uridine kinase: FAM21731_02284.
- CMP <=> Cytidine. dCTP + Cytidine <=> dCDP + CMP (R02371). Catalysed by uridine kinase: FAM21731_02284.
- CMP <=> Cytidine. dUTP + Cytidine <=> dUDP + CMP (R02372). Catalysed by uridine kinase: FAM21731_02284.
- CDP <=> CMP. ATP + CMP <=> ADP + CDP (R00512, EC 2.7.4.25). Catalysed by CMP/dCMP kinase: FAM21731_02422.
- CTP <=> dCTP. dCTP + Thioredoxin disulfide + H2O <=> CTP + Thioredoxin (R02022, EC 1.17.4.2). Catalysed by ribonucleoside-triphosphate reductase (thioredoxin): FAM21731_01130.
- dUTP <=> UTP. dUTP + Thioredoxin disulfide + H2O <=> UTP + Thioredoxin (R02023, EC 1.17.4.2). Catalysed by ribonucleoside-triphosphate reductase (thioredoxin): FAM21731_01130.
- dUDP <=> dUMP. ATP + dUMP <=> ADP + dUDP (R02098, EC 2.7.4.9). Catalysed by dTMP kinase: FAM21731_02006.
- dUMP <=> dCMP. dCMP + H2O <=> dUMP + Ammonia (R01663, EC 3.5.4.12). Catalysed by dCMP deaminase: FAM21731_00167.
- D-Serine <=> Pyruvate. D-Serine <=> Pyruvate + Ammonia (R00221, EC 4.3.1.18). Catalysed by D-serine dehydratase: FAM21731_01140.
- L-Serine <=> 5,10-Methylenetetrahydromethanopterin. L-Serine + 5,6,7,8-Tetrahydromethanopterin <=> 5,10-Methylenetetrahydromethanopterin + Glycine + H2O (R09099, EC 2.1.2.1). Catalysed by glycine hydroxymethyltransferase: FAM21731_00035.
- Chitobiose <=> N-Acetyl-D-glucosamine. Chitobiose + H2O <=> 2 N-Acetyl-D-glucosamine (R00022, EC 3.2.1.52). Catalysed by hexosaminidase: FAM21731_00811.
- Hydroxyproline <=> L-1-Pyrroline-3-hydroxy-5-carboxylate. Hydroxyproline + NAD+ <=> L-1-Pyrroline-3-hydroxy-5-carboxylate + NADH + H+ (R03291, EC 1.5.1.2). Catalysed by pyrroline-5-carboxylate reductase: FAM21731_01948.
- Hydroxyproline <=> L-1-Pyrroline-3-hydroxy-5-carboxylate. Hydroxyproline + NADP+ <=> L-1-Pyrroline-3-hydroxy-5-carboxylate + NADPH + H+ (R03293, EC 1.5.1.2). Catalysed by pyrroline-5-carboxylate reductase: FAM21731_01948.
- alpha-D-Ribose 1-phosphate <=> D-Ribose 5-phosphate (R01057, EC 5.4.2.2, 5.4.2.7). Catalysed by phosphoglucomutase: FAM21731_01332; phosphopentomutase: FAM21731_00373, FAM21731_01754.
- UMP <=> Uracil. UMP + Diphosphate <=> Uracil + 5-Phospho-alpha-D-ribose 1-diphosphate (R00966, EC 2.4.2.9). Catalysed by uracil phosphoribosyltransferase: FAM21731_00034; pyrimidine operon attenuation protein / uracil phosphoribosyltransferase: FAM21731_02376.
- UMP <=> Uridine. UTP + Uridine <=> UDP + UMP (R00967). Catalysed by uridine kinase: FAM21731_02284.
- UMP <=> Uridine. GTP + Uridine <=> GDP + UMP (R00968, EC 2.7.1.48). Catalysed by uridine kinase: FAM21731_02284.
- UMP <=> Uridine. ITP + Uridine <=> IDP + UMP (R00970). Catalysed by uridine kinase: FAM21731_02284.
- UMP <=> Uridine. dGTP + Uridine <=> dGDP + UMP (R01880). Catalysed by uridine kinase: FAM21731_02284.
- UMP <=> Uridine. dTTP + Uridine <=> dTDP + UMP (R02097). Catalysed by uridine kinase: FAM21731_02284.
- UMP <=> Uridine. dCTP + Uridine <=> dCDP + UMP (R02327). Catalysed by uridine kinase: FAM21731_02284.
- UMP <=> Uridine. dUTP + Uridine <=> dUDP + UMP (R02332). Catalysed by uridine kinase: FAM21731_02284.
- Thiamin diphosphate <=> Thiamin monophosphate. Thiamin diphosphate + H2O <=> Thiamin monophosphate + Orthophosphate (R00615, EC 3.6.1.-). Catalysed by ribosome biogenesis GTPase / thiamine phosphate phosphatase: FAM21731_02330.
- Thiamin diphosphate <=> Thiamin triphosphate. Thiamin diphosphate + ADP <=> Thiamin triphosphate + AMP (R11319, EC 2.7.4.3). Catalysed by adenylate kinase: FAM21731_01725.
- Inositol 1-phosphate <=> myo-Inositol. Inositol 1-phosphate + H2O <=> myo-Inositol + Orthophosphate (R01185, EC 3.1.3.25). Catalysed by myo-inositol-1(or 4)-monophosphatase: FAM21731_00175.
- D-Tagaturonate <=> D-Fructuronate (R11624, EC 5.1.2.7). Catalysed by tagaturonate epimerase: FAM21731_00972.
- Menaquinone <=> Menaquinol. Menaquinone + H+ + NADH <=> Menaquinol + NAD+ (R02964, EC 1.6.5.2). Catalysed by NAD(P)H dehydrogenase (quinone): FAM21731_00615, FAM21731_02022; NAD(P)H dehydrogenase (quinone): FAM21731_00879, FAM21731_00963, FAM21731_01485.
- 2-Polyprenyl-6-methoxy-1,4-benzoquinone <=> 2-Polyprenyl-3-methyl-6-methoxy-1,4-benzoquinone. 2-Polyprenyl-6-methoxy-1,4-benzoquinone + S-Adenosyl-L-methionine <=> 2-Polyprenyl-3-methyl-6-methoxy-1,4-benzoquinone + S-Adenosyl-L-homocysteine (R08774). Catalysed by demethylmenaquinone methyltransferase / 2-methoxy-6-polyprenyl-1,4-benzoquinol methylase: FAM21731_00695.
- Links Ubiquinol and Ubiquinone. 2 Ubiquinol + Oxygen + 4 H+ <=> 2 Ubiquinone + 2 H2O + 4 H+ (R11325, EC 7.1.1.7). Catalysed by cytochrome bd ubiquinol oxidase subunit I: FAM21731_01820; cytochrome bd ubiquinol oxidase subunit II: FAM21731_01821.
- L-Homocysteine <=> L-Methionine. S-Methyl-L-methionine + L-Homocysteine <=> 2 L-Methionine (R11063, EC 2.1.1.10). Catalysed by homocysteine S-methyltransferase: FAM21731_01099.
- meso-2,6-Diaminoheptanedioate <=> UDP-N-acetylmuramoyl-L-alanyl-gamma-D-glutamyl-meso-2,6-diaminopimelate. ATP + UDP-N-acetylmuramoyl-L-alanyl-D-glutamate + meso-2,6-Diaminoheptanedioate <=> ADP + Orthophosphate + UDP-N-acetylmuramoyl-L-alanyl-gamma-D-glutamyl-meso-2,6-diaminopimelate (R02788, EC 6.3.2.13). Catalysed by UDP-N-acetylmuramoyl-L-alanyl-D-glutamate--2,6-diaminopimelate ligase: FAM21731_02224.
- UDP-N-acetylmuramoyl-L-alanyl-gamma-D-glutamyl-meso-2,6-diaminopimelate <=> UDP-N-acetylmuramoyl-L-alanyl-D-glutamyl-6-carboxy-L-lysyl-D-alanyl-D-alanine. ATP + UDP-N-acetylmuramoyl-L-alanyl-gamma-D-glutamyl-meso-2,6-diaminopimelate + D-Alanyl-D-alanine <=> ADP + Orthophosphate + UDP-N-acetylmuramoyl-L-alanyl-D-glutamyl-6-carboxy-L-lysyl-D-alanyl-D-alanine (R04617, EC 6.3.2.10). Catalysed by UDP-N-acetylmuramoyl-tripeptide--D-alanyl-D-alanine ligase: FAM21731_01859.
- UDP-N-acetylmuramoyl-L-alanyl-D-glutamyl-6-carboxy-L-lysyl-D-alanyl-D-alanine <=> Undecaprenyl-diphospho-N-acetylmuramoyl-L-alanyl-D-glutamyl-meso-2,6-diaminopimeloyl-D-alanyl-D-alanine. UDP-N-acetylmuramoyl-L-alanyl-D-glutamyl-6-carboxy-L-lysyl-D-alanyl-D-alanine + di-trans,poly-cis-Undecaprenyl phosphate <=> UMP + Undecaprenyl-diphospho-N-acetylmuramoyl-L-alanyl-D-glutamyl-meso-2,6-diaminopimeloyl-D-alanyl-D-alanine (R05630, EC 2.7.8.13). Catalysed by phospho-N-acetylmuramoyl-pentapeptide-transferase: FAM21731_00226.
- Undecaprenyl-diphospho-N-acetylmuramoyl-L-alanyl-D-glutamyl-meso-2,6-diaminopimeloyl-D-alanyl-D-alanine <=> Undecaprenyl-diphospho-N-acetylmuramoyl-(N-acetylglucosamine)-L-alanyl-D-glutamyl-meso-2,6-diaminopimeloyl-D-alanyl-D-alanine. Undecaprenyl-diphospho-N-acetylmuramoyl-L-alanyl-D-glutamyl-meso-2,6-diaminopimeloyl-D-alanyl-D-alanine + UDP-N-acetyl-alpha-D-glucosamine <=> Undecaprenyl-diphospho-N-acetylmuramoyl-(N-acetylglucosamine)-L-alanyl-D-glutamyl-meso-2,6-diaminopimeloyl-D-alanyl-D-alanine + UDP (R05032, EC 2.4.1.227). Catalysed by UDP-N-acetylglucosamine--N-acetylmuramyl-(pentapeptide) pyrophosphoryl-undecaprenol N-acetylglucosamine transferase: FAM21731_00224.
- Sucrose <=> D-Glucose + D-Fructose. Sucrose + H2O <=> D-Fructose + D-Glucose (R00801, EC 3.2.1.10, 3.2.1.20). Catalysed by oligo-1,6-glucosidase: FAM21731_01596; alpha-glucosidase: FAM21731_00994, FAM21731_01572.
- Sucrose <=> D-Glucose 1-phosphate. Sucrose + Orthophosphate <=> D-Fructose + D-Glucose 1-phosphate (R00803, EC 2.4.1.7). Catalysed by sucrose phosphorylase: FAM21731_01571.
- alpha,alpha-Trehalose <=> D-Glucose. alpha,alpha-Trehalose + Orthophosphate <=> D-Glucose + beta-D-Glucose 1-phosphate (R02727, EC 2.4.1.64). Catalysed by alpha,alpha-trehalose phosphorylase: FAM21731_00504.
- Cellobiose <=> D-Glucose. Cellobiose + H2O <=> 2 D-Glucose (R00306, EC 3.2.1.21). Catalysed by beta-glucosidase: FAM21731_01066.
- Cellodextrin <=> Cellobiose. Cellodextrin + (n-2) H2O <=> (n-2) D-Glucose + Cellobiose (R02887, EC 3.2.1.21). Catalysed by beta-glucosidase: FAM21731_01066.
- beta-D-Glucoside <=> D-Glucose. beta-D-Glucoside + H2O <=> D-Glucose + ROH (R03527, EC 3.2.1.21). Catalysed by beta-glucosidase: FAM21731_01066.
- L-Gulonate <=> D-Fructuronate. L-Gulonate + NAD+ <=> D-Fructuronate + NADH + H+ (R10848, EC 1.1.1.380). Catalysed by L-gulonate 5-dehydrogenase: FAM21731_01161.
- L-Arabinose <=> L-Ribulose (R01761, EC 5.3.1.4). Catalysed by L-arabinose isomerase: FAM21731_01308.
- O-Succinyl-L-homoserine <=> 2-Oxobutanoate. O-Succinyl-L-homoserine + H2O <=> 2-Oxobutanoate + Succinate + Ammonia (R00999, EC 2.5.1.48). Catalysed by cystathionine gamma-synthase: FAM21731_00285.
- O-Succinyl-L-homoserine <=> L-Homocysteine. O-Succinyl-L-homoserine + Hydrogen sulfide <=> L-Homocysteine + Succinate (R01288, EC 2.5.1.48). Catalysed by cystathionine gamma-synthase: FAM21731_00285.
- (Indol-3-yl)acetamide <=> Indole-3-acetate. (Indol-3-yl)acetamide + H2O <=> Indole-3-acetate + Ammonia (R03096, EC 3.5.1.4). Catalysed by amidase: FAM21731_00947, FAM21731_01265.
- Nicotinate D-ribonucleotide <=> Nicotinate. Nicotinate D-ribonucleotide + Diphosphate + ADP + Orthophosphate <=> Nicotinate + 5-Phospho-alpha-D-ribose 1-diphosphate + ATP + H2O + H+ (R01724, EC 6.3.4.21). Catalysed by nicotinate phosphoribosyltransferase: FAM21731_00356, FAM21731_01953.
- Nicotinate D-ribonucleoside <=> Nicotinate. Nicotinate D-ribonucleoside + Orthophosphate <=> Nicotinate + alpha-D-Ribose 1-phosphate + H+ (R02295, EC 2.4.2.1). Catalysed by purine-nucleoside phosphorylase: FAM21731_01755.
- NAD+ <=> NADP+. ATP + NAD+ <=> ADP + NADP+ (R00104, EC 2.7.1.23). Catalysed by NAD+ kinase: FAM21731_00236.
- NAD+ <=> Nicotinamide. NAD+ + Histone N6-acetyl-L-lysine + H2O <=> Nicotinamide + Histone-L-lysine + O-Acetyl-ADP-ribose + H+ (R10633, EC 2.3.1.286). Catalysed by NAD-dependent protein deacetylase/lipoamidase: FAM21731_01833.
- NAD+ <=> Nicotinamide. NAD+ + Protein N6-acetyl-L-lysine + H2O <=> Nicotinamide + Protein lysine + O-Acetyl-ADP-ribose + H+ (R10634, EC 2.3.1.286). Catalysed by NAD-dependent protein deacetylase/lipoamidase: FAM21731_01833.
- NAD+ <=> NADP+. NADPH + NAD+ + H+ <=> NADP+ + NADH + H+ (R13176, EC 7.1.1.1). Catalysed by proton-translocating NAD(P)+ transhydrogenase subunit alpha: FAM21731_01579, FAM21731_01580; proton-translocating NAD(P)+ transhydrogenase subunit beta: FAM21731_01581.
- dGDP <=> dGTP. dGTP + Pyruvate <=> dGDP + Phosphoenolpyruvate (R01858, EC 2.7.1.40). Catalysed by pyruvate kinase: FAM21731_02434.
- dGDP <=> dGMP. ATP + dGMP <=> ADP + dGDP (R02090, EC 2.7.4.8). Catalysed by guanylate kinase: FAM21731_01586, FAM21731_02322.
- dCDP <=> dCMP. ATP + dCMP <=> ADP + dCDP (R01665, EC 2.7.4.25). Catalysed by CMP/dCMP kinase: FAM21731_02422.
- L-Alanine <=> D-Alanine (R00401, EC 5.1.1.1). Catalysed by alanine racemase: FAM21731_01862.
- Formate <=> CO2. Formate + NAD+ <=> H+ + CO2 + NADH (R00519, EC 1.17.1.9). Catalysed by formate dehydrogenase: FAM21731_00988.
- L-Citrulline <=> L-Arginine. L-Arginine + H2O <=> L-Citrulline + Ammonia (R00552, EC 3.5.3.6). Catalysed by arginine deiminase: FAM21731_00501.
- 4-Guanidinobutanamide <=> 4-Guanidinobutanoate. 4-Guanidinobutanamide + H2O <=> 4-Guanidinobutanoate + Ammonia (R03180, EC 3.5.1.4). Catalysed by amidase: FAM21731_00947, FAM21731_01265.
- Indole <=> L-Tryptophan. L-Serine + Indole <=> L-Tryptophan + H2O (R00674, EC 4.2.1.20). Catalysed by tryptophan synthase alpha chain: FAM21731_01187; tryptophan synthase beta chain: FAM21731_01188.
- Pyridoxamine phosphate <=> Pyridoxamine. ATP + Pyridoxamine <=> ADP + Pyridoxamine phosphate (R02493, EC 2.7.1.35). Catalysed by pyridoxine kinase: FAM21731_01146.
- D-Gluconic acid <=> 6-Phospho-D-gluconate. ATP + D-Gluconic acid <=> ADP + 6-Phospho-D-gluconate (R01737, EC 2.7.1.12). Catalysed by gluconokinase: FAM21731_01303, FAM21731_01775.
- 2-Dehydro-3-deoxy-D-gluconate <=> (4S)-4,6-Dihydroxy-2,5-dioxohexanoate. 2-Dehydro-3-deoxy-D-gluconate + NAD+ <=> (4S)-4,6-Dihydroxy-2,5-dioxohexanoate + NADH + H+ (R01542, EC 1.1.1.127). Catalysed by 2-dehydro-3-deoxy-D-gluconate 5-dehydrogenase: FAM21731_00967, FAM21731_00983, FAM21731_01340.
- Thiamine <=> 5-(2-Hydroxyethyl)-4-methylthiazole + 4-Amino-5-hydroxymethyl-2-methylpyrimidine. Thiamine + H2O <=> 4-Amino-5-hydroxymethyl-2-methylpyrimidine + 5-(2-Hydroxyethyl)-4-methylthiazole + H+ (R02133, EC 3.5.99.2). Catalysed by thiaminase (transcriptional activator TenA): FAM21731_00386, FAM21731_00419, FAM21731_00515, FAM21731_01133.
- N-Formyl-4-amino-5-aminomethyl-2-methylpyrimidine <=> 4-Amino-5-aminomethyl-2-methylpyrimidine. N-Formyl-4-amino-5-aminomethyl-2-methylpyrimidine + H2O <=> 4-Amino-5-aminomethyl-2-methylpyrimidine + Formate (R11313, EC 3.5.1.-). Catalysed by formylaminopyrimidine deformylase: FAM21731_01047.
- 4-Amino-5-aminomethyl-2-methylpyrimidine <=> 4-Amino-5-hydroxymethyl-2-methylpyrimidine. 4-Amino-5-aminomethyl-2-methylpyrimidine + H2O <=> 4-Amino-5-hydroxymethyl-2-methylpyrimidine + Ammonia (R09993, EC 3.5.99.2). Catalysed by thiaminase (transcriptional activator TenA): FAM21731_00386, FAM21731_00419, FAM21731_00515, FAM21731_01133.
- Thymine <=> Thymidine. Thymidine + Orthophosphate <=> Thymine + 2-Deoxy-D-ribose 1-phosphate (R01570, EC 2.4.2.2). Catalysed by pyrimidine-nucleoside phosphorylase: FAM21731_01757.
- Thymidine <=> dTMP. ATP + Thymidine <=> ADP + dTMP (R01567, EC 2.7.1.21). Catalysed by thymidine kinase: FAM21731_00039.
- Biotin <=> Biotinyl-5'-AMP. ATP + Biotin <=> Diphosphate + Biotinyl-5'-AMP (R01074, EC 6.3.4.15). Catalysed by BirA family transcriptional regulator, biotin operon repressor / biotin---[acetyl-CoA-carboxylase] ligase: FAM21731_01771.
- Biotinyl-5'-AMP <=> Holo-[carboxylase]. Biotinyl-5'-AMP + Apo-[carboxylase] <=> AMP + Holo-[carboxylase] (R05145, EC 6.3.4.15). Catalysed by BirA family transcriptional regulator, biotin operon repressor / biotin---[acetyl-CoA-carboxylase] ligase: FAM21731_01771.
- Allantoate <=> (S)-Ureidoglycine. Allantoate + H2O <=> (S)-Ureidoglycine + Ammonia + CO2 (R02423, EC 3.5.3.9). Catalysed by allantoate deiminase: FAM21731_01227.
- HCO3- <=> CO2. HCO3- + H+ <=> CO2 + H2O (R10092, EC 4.2.1.1). Catalysed by carbonic anhydrase: FAM21731_00389.
- Maltose <=> D-Glucose. Maltose + H2O <=> 2 D-Glucose (R00028, EC 3.2.1.20). Catalysed by alpha-glucosidase: FAM21731_00994, FAM21731_01572.
- Maltose <=> D-Glucose. Maltose + Orthophosphate <=> D-Glucose + beta-D-Glucose 1-phosphate (R01555, EC 2.4.1.8). Catalysed by maltose phosphorylase: FAM21731_01164.
- Tetrahydrobiopterin <=> 7,8-Dihydrobiopterin. Tetrahydrobiopterin + NADP+ <=> 7,8-Dihydrobiopterin + NADPH + H+ (R11765, EC 1.5.1.3). Catalysed by dihydrofolate reductase: FAM21731_02413.
- Naringenin 7-O-beta-D-glucoside <=> Naringin. Naringin + H2O <=> Naringenin 7-O-beta-D-glucoside + beta-L-Rhamnose (R13064, EC 3.2.1.40). Catalysed by alpha-L-rhamnosidase: FAM21731_01295.
- Naringenin <=> Naringenin 7-O-beta-D-glucoside. Naringenin 7-O-beta-D-glucoside + H2O <=> Naringenin + beta-D-Glucose (R13081, EC 3.2.1.21). Catalysed by beta-glucosidase: FAM21731_01066.
- (S)-4-Hydroxymandelonitrile <=> Dhurrin. Dhurrin + H2O <=> (S)-4-Hydroxymandelonitrile + beta-D-Glucose (R10035, EC 3.2.1.21). Catalysed by beta-glucosidase: FAM21731_01066.
- Sphingosine <=> Psychosine. Psychosine + H2O <=> D-Galactose + Sphingosine (R13179, EC 3.2.1.46). Catalysed by galactosylceramidase: FAM21731_00775.
- N-Acylsphingosine <=> Galactosylceramide. Galactosylceramide + H2O <=> D-Galactose + N-Acylsphingosine (R03617, EC 3.2.1.46). Catalysed by galactosylceramidase: FAM21731_00775.
- Reduced FMN <=> FMN. Reduced FMN + NADP+ <=> FMN + NADPH + H+ (R05706, EC 1.5.1.38). Catalysed by FMN reductase (NADPH): FAM21731_00755.
- 2-Hydroxyhepta-2,4-dienedioate <=> 2,4-Dihydroxyhept-2-enedioate. 2-Hydroxyhepta-2,4-dienedioate + H2O <=> 2,4-Dihydroxyhept-2-enedioate (R06897, EC 4.2.1.-). Catalysed by 2-oxo-hept-3-ene-1,7-dioate hydratase: FAM21731_00110.
- 2-Oxohept-3-enedioate <=> 2,4-Dihydroxyhept-2-enedioate. 2-Oxohept-3-enedioate + H2O <=> 2,4-Dihydroxyhept-2-enedioate (R04132, EC 4.2.1.-). Catalysed by 2-oxo-hept-3-ene-1,7-dioate hydratase: FAM21731_00110.
- Propanoate <=> Propanoyl phosphate. ATP + Propanoate <=> ADP + Propanoyl phosphate (R01353, EC 2.7.2.1). Catalysed by acetate kinase: FAM21731_01304, FAM21731_02512.
- D-Tagatose 1,6-bisphosphate <=> D-Glyceraldehyde 3-phosphate. D-Tagatose 1,6-bisphosphate <=> Glycerone phosphate + D-Glyceraldehyde 3-phosphate (R01069, EC 4.1.2.40). Catalysed by tagatose 1,6-diphosphate aldolase: FAM21731_01684.
- myo-Inositol 4-phosphate <=> myo-Inositol. myo-Inositol 4-phosphate + H2O <=> myo-Inositol + Orthophosphate (R01186, EC 3.1.3.25). Catalysed by myo-inositol-1(or 4)-monophosphatase: FAM21731_00175.
- Glycerone <=> Glycerol. Glycerol + NAD+ <=> Glycerone + NADH + H+ (R01034, EC 1.1.1.6). Catalysed by glycerol dehydrogenase: FAM21731_01618.
- Agmatine <=> N-Carbamoylputrescine. Agmatine + H2O <=> N-Carbamoylputrescine + Ammonia (R01416, EC 3.5.3.12). Catalysed by agmatine deiminase: FAM21731_00656.
- 3,4-Dihydroxymandelaldehyde <=> 3,4-Dihydroxyphenylethyleneglycol. 3,4-Dihydroxyphenylethyleneglycol + NAD+ <=> 3,4-Dihydroxymandelaldehyde + NADH + H+ (R04880, EC 1.1.1.1). Catalysed by acetaldehyde dehydrogenase / alcohol dehydrogenase: FAM21731_01252; alcohol dehydrogenase, propanol-preferring: FAM21731_02052, FAM21731_02271.
- Creatinine <=> N-Methylhydantoin. Creatinine + H2O <=> N-Methylhydantoin + Ammonia (R02922, EC 3.5.4.21). Catalysed by cytosine/creatinine deaminase: FAM21731_01377.
- 3'-Phosphoadenylyl sulfate <=> Adenylyl sulfate. 3'-Phosphoadenylyl sulfate + H2O <=> Adenylyl sulfate + Orthophosphate (R00508, EC 3.1.3.7). Catalysed by bifunctional oligoribonuclease and PAP phosphatase NrnA: FAM21731_02542.
- D-Galactose <=> D-Tagatose (R13545, EC 5.3.1.4). Catalysed by L-arabinose isomerase: FAM21731_01308.
- Lactose <=> alpha-D-Glucose + D-Galactose. Lactose + H2O <=> alpha-D-Glucose + D-Galactose (R01678, EC 3.2.1.23). Catalysed by beta-galactosidase: FAM21731_00331, FAM21731_00332, FAM21731_02645, FAM21731_02719.
- Raffinose <=> Sucrose. Raffinose + H2O <=> D-Galactose + Sucrose (R01103, EC 3.2.1.22). Catalysed by alpha-galactosidase: FAM21731_00732, FAM21731_02646.
- Melibiose <=> D-Glucose. Melibiose + H2O <=> D-Galactose + D-Glucose (R01101, EC 3.2.1.22). Catalysed by alpha-galactosidase: FAM21731_00732, FAM21731_02646.

The pathway described above: Metabolic pathways - Lentilactobacillus parabuchneri
KEGG pathway lpar01100
